Nucleotide metabolism - Acinetobacter sp. WCHAc010052
KEGG pathway acwc01232
Organism: Acinetobacter sp. WCHAc010052 (Prokaryotes > Bacteria > other Gammaproteobacteria > Acinetobacter)
Projected from a reference pathway through KEGG orthologs, so not all of it need apply to this organism.
Only part of this genome's gene assignments is listed here.
Class: Pathway map

Reactions:
* UTP => CTP. ATP + UTP + Ammonia <=> ADP + Orthophosphate + CTP (R00571, EC 6.3.4.2). Catalysed by CTP synthase: CDG61_07735.
* UTP => CTP. ATP + UTP + L-Glutamine + H2O <=> ADP + Orthophosphate + CTP + L-Glutamate (R00573, EC 6.3.4.2). Catalysed by CTP synthase: CDG61_07735.
* Hypoxanthine => IMP. IMP + Diphosphate <=> Hypoxanthine + 5-Phospho-alpha-D-ribose 1-diphosphate (R01132, EC 2.4.2.8). Catalysed by hypoxanthine phosphoribosyltransferase: hpt (CDG61_17360).
* Guanine => GMP. GMP + Diphosphate <=> Guanine + 5-Phospho-alpha-D-ribose 1-diphosphate (R01229, EC 2.4.2.8). Catalysed by hypoxanthine phosphoribosyltransferase: hpt.
* Xanthine => Xanthosine 5'-phosphate. Xanthosine 5'-phosphate + Diphosphate <=> Xanthine + 5-Phospho-alpha-D-ribose 1-diphosphate (R02142, EC 2.4.2.8). Catalysed by hypoxanthine phosphoribosyltransferase: hpt.
* XTP => Xanthosine 5'-phosphate. XTP + H2O <=> Xanthosine 5'-phosphate + Diphosphate (R02720, EC 3.6.1.66). Catalysed by XTP/dITP diphosphohydrolase: rdgB (CDG61_02860).
* dITP => 2'-Deoxyinosine 5'-phosphate. dITP + H2O <=> 2'-Deoxyinosine 5'-phosphate + Diphosphate (R03531, EC 3.6.1.66). Catalysed by XTP/dITP diphosphohydrolase: rdgB.
